One subsystem of output_orthofinder_from_HS (PaulineGHG/aucomana), a genome-scale metabolic model of an organism or community that the file does not name: 4 reactions and 5 genes.

reaction | equation | compartment | EC | gene rule | PMID
methylmalonyl-CoA mutase | (R)-methylmalonyl-CoA <-> succinyl-CoA | cytosol | - | LF82_453 | -
carbonic anhydrase | hydrogencarbonate + H+ <-> CO2 + H2O | cytosol | - | LF82_0264 | -
acetyl-CoA carboxylase, biotin carboxylase | a [biotin carboxyl-carrier-protein dimer]-N6-biotinyl-L-lysine + hydrogencarbonate + ATP -> phosphate + a [carboxyl-carrier protein dimer]-N6-carboxybiotinyl-L-lysine + ADP + H+ | cytosol | - | LF82_0010 | -
acetyl-CoA carboxylase, carboxyl transferase, beta subunit | acetyl-CoA + a [carboxyl-carrier protein dimer]-N6-carboxybiotinyl-L-lysine -> malonyl-CoA + a [biotin carboxyl-carrier-protein dimer]-N6-biotinyl-L-lysine | cytosol | - | (LF82_0011) or (LF82_0008) | -

Subsystem: 3-hydroxypropanoate cycle